A KEGG organism pathway
Organism: Vreelandella venusta Y2 (Prokaryotes > Bacteria > other Gammaproteobacteria > Vreelandella)
Genes are placed on KEGG's reference pathway by orthology. The organism may not use every step.
Only part of this genome's gene assignments is listed here.

## Reaction sequence 1
(1) L-Glutamate => N-Acetyl-L-glutamate. Acetyl-CoA + L-Glutamate <=> CoA + N-Acetyl-L-glutamate (R00259, EC 2.3.1.1). Catalysed by glutamate N-acetyltransferase / amino-acid N-acetyltransferase: CLM76_16805; amino-acid N-acetyltransferase: CLM76_10105.
(2) N-Acetyl-L-glutamate => N-Acetyl-L-glutamate 5-phosphate. ATP + N-Acetyl-L-glutamate <=> ADP + N-Acetyl-L-glutamate 5-phosphate (R02649, EC 2.7.2.8). Catalysed by acetylglutamate kinase: argB (CLM76_08395).
(3) N-Acetyl-L-glutamate 5-phosphate => N-Acetyl-L-glutamate 5-semialdehyde. N-Acetyl-L-glutamate 5-semialdehyde + Orthophosphate + NADP+ <=> N-Acetyl-L-glutamate 5-phosphate + NADPH + H+ (R03443, EC 1.2.1.38). Catalysed by N-acetyl-gamma-glutamyl-phosphate reductase: CLM76_05495.
(4) N-Acetyl-L-glutamate 5-semialdehyde => N-Acetylornithine. N-Acetylornithine + 2-Oxoglutarate <=> N-Acetyl-L-glutamate 5-semialdehyde + L-Glutamate (R02283, EC 2.6.1.11). Catalysed by acetylornithine/N-succinyldiaminopimelate aminotransferase: CLM76_00960.
(5) N-Acetylornithine => L-Ornithine. N-Acetylornithine + H2O <=> Acetate + L-Ornithine (R00669, EC 3.5.1.16). Catalysed by acetylornithine deacetylase: argE (CLM76_04030). Alternatively: N-Acetylornithine + L-Glutamate <=> L-Ornithine + N-Acetyl-L-glutamate (R02282, EC 2.3.1.35). Catalysed by glutamate N-acetyltransferase / amino-acid N-acetyltransferase: CLM76_16805.

## Reaction sequence 2
(1) Carbamoyl phosphate + L-Ornithine => L-Citrulline. Carbamoyl phosphate + L-Ornithine <=> Orthophosphate + L-Citrulline (R01398, EC 2.1.3.3). Catalysed by ornithine carbamoyltransferase: argF (CLM76_12780).
(2) L-Citrulline + L-Aspartate => N-(L-Arginino)succinate. ATP + L-Citrulline + L-Aspartate <=> AMP + Diphosphate + N-(L-Arginino)succinate (R01954, EC 6.3.4.5). Catalysed by argininosuccinate synthase: CLM76_15855.
(3) N-(L-Arginino)succinate => L-Arginine + Fumarate. N-(L-Arginino)succinate <=> Fumarate + L-Arginine (R01086, EC 4.3.2.1). Catalysed by argininosuccinate lyase: argH (CLM76_06245).

## Reaction sequence 3 (genes listed for only part of it)
(1) Ammonia => L-Glutamine. ATP + L-Glutamate + Ammonia <=> ADP + Orthophosphate + L-Glutamine (R00253, EC 6.3.1.2). Catalysed by glutamine synthetase: glnA (CLM76_04120).
(2) L-Glutamine => Carbamoyl phosphate. 2 ATP + L-Glutamine + HCO3- + H2O <=> 2 ADP + Orthophosphate + L-Glutamate + Carbamoyl phosphate (R00575, EC 6.3.5.5). Catalysed by carbamoyl-phosphate synthase large subunit: carB (CLM76_03695); carbamoyl-phosphate synthase small subunit: CLM76_03700.
(3) Carbamoyl phosphate => L-Citrulline. Reaction R01398 (argF), as in step 1 of reaction sequence 2.
(4) L-Citrulline => N-(L-Arginino)succinate. Reaction R01954 (CLM76_15855), as in step 2 of reaction sequence 2.
(5) N-(L-Arginino)succinate => L-Arginine. Reaction R01086 (argH), as in step 3 of reaction sequence 2.
(6) L-Arginine => CO2 + Ammonia. Reaction R13308.

## Further reactions
- N-Acetyl-L-citrulline => L-Citrulline. N-Acetyl-L-citrulline + H2O <=> Acetate + L-Citrulline (R09107, EC 3.5.1.16). Catalysed by acetylornithine deacetylase: argE.
- L-Glutamate <=> Ammonia. L-Glutamate + NAD+ + H2O <=> 2-Oxoglutarate + Ammonia + NADH + H+ (R00243, EC 1.4.1.2). Catalysed by glutamate dehydrogenase: CLM76_11875.
- L-Glutamate <=> Ammonia. L-Glutamate + NADP+ + H2O <=> 2-Oxoglutarate + Ammonia + NADPH + H+ (R00248, EC 1.4.1.4). Catalysed by glutamate dehydrogenase (NADP+): CLM76_03915, CLM76_17965.
- L-Glutamine => Ammonia. L-Glutamine + H2O <=> L-Glutamate + Ammonia (R00256, EC 3.5.1.2, 6.3.5.5). Catalysed by glutaminase: CLM76_13705; carbamoyl-phosphate synthase large subunit: carB; carbamoyl-phosphate synthase small subunit: CLM76_03700.
- Urea <=> Urea-1-carboxylate. ATP + Urea + HCO3- <=> ADP + Orthophosphate + Urea-1-carboxylate (R00774, EC 6.3.4.6). Catalysed by urea/guanidine carboxylase: uca (CLM76_17320).
- Urea-1-carboxylate => CO2. Urea-1-carboxylate + H2O <=> 2 CO2 + 2 Ammonia (R00005, EC 3.5.1.54). Catalysed by allophanate hydrolase: atzF (CLM76_17335).
- Urea => Ammonia + HCO3-. Urea + 2 H2O <=> HCO3- + 2 Ammonia (R13420, EC 3.5.1.5). Catalysed by urease subunit alpha: ureC (CLM76_06760); urease subunit beta: CLM76_06755; urease subunit gamma: ureA (CLM76_06750).
- 2-Oxoglutarate => L-Glutamate. L-Alanine + 2-Oxoglutarate <=> Pyruvate + L-Glutamate (R00258, EC 2.6.1.2). Catalysed by alanine-synthesizing transaminase: CLM76_11930.
- 2-Oxoglutarate => L-Glutamate. L-Aspartate + 2-Oxoglutarate <=> Oxaloacetate + L-Glutamate (R00355, EC 2.6.1.1). Catalysed by aspartate aminotransferase: CLM76_14265.

Name of this pathway: Arginine biosynthesis - Vreelandella venusta Y2
KEGG pathway hhh00220
Class: Metabolism > Amino acid metabolism

## Modules complete in this genome
- Ornithine biosynthesis, glutamate => ornithine (M00028)
- Arginine biosynthesis, ornithine => arginine (M00844)
